NADPH to cytochrome c oxidase via plastocyanin in an organism or community that the file does not name
Subsystem of Leptolyngbya_sp.O-77 (paromita98/RECONSTRUCTION-OF-GENOME-SCALE-METABOLIC-MODEL), a genome-scale metabolic model of an organism or community that the file does not name. It holds 6 reactions and 8 genes.

reaction | equation | compartment | EC | gene rule | PMID
rxn00058_c0: Ferrocytochrome-c:oxygen oxidoreductase | 4 H+ + O2 + 4 Cytochrome c2+ -> 2 H2O + 4 Cytochrome c3+ | cytosol | 1.9.3.1 | (NZ_AP017367_1_4740936_4740310 or NZ_AP017367_1_5389535_5390110) and (NZ_AP017367_1_4742775_4741126 or NZ_AP017367_1_5387794_5389458) and (NZ_AP017367_1_4743956_4742877 or NZ_AP017367_1_5386787_5387647) | -
rxn05937_c0: Ferredoxin:NADP+ oxidoreductase | H+ + NADP + 2 Reducedferredoxin -> NADPH + 2 Oxidizedferredoxin | cytosol | 1.18.1.2, 1.6.7.1 | NZ_AP017367_1_2258868_2260118 | -
rxn11995_c0: Plastoquinol:oxidized-plastocyanin oxidoreductase | Plastoquinol-1 + 2 Oxidized plastocyanin -> 2 H+ + 2 Reduced plastocyanin + Plastoquinone-1 | cytosol | 7.1.1.6, 1.10.9.1 | NZ_AP017367_1_3890534_3891073 | -
rxn12059_c0: Plastoquinol:oxidized-plastocyanin oxidoreductase | 2 Oxidized plastocyanin + Plastoquinol-9 -> 2 H+ + 2 Reduced plastocyanin + Plastoquinone A | cytosol | 7.1.1.6, 1.10.9.1 | NZ_AP017367_1_3890534_3891073 | -
rxn20595_c0: plastoquinol-plastocyanin reductase | 2 H+ [cytosol] + 2 Oxidized-Plastocyanins [cytosol] + (all-E)-2,3-dimethyl-5-(3,7,11,15,19,23,27,31,35-nonamethyl-2,6,10,14,18,22,26,30,34-hexatricontanonaenyl)-1,4-benzenediol [cytosol] -> 4 H+ [extracellular space] + (all-E)-2,3-dimethyl-5-(3,7,11,15,19,23,27,31,35-nonamethyl-2,6,10,14,18,22,26,30,34-hexatricontanonaenyl)-2,5-cyclohexadiene-1-4-dione [cytosol] + 2 Plastocyanin-Reduced [cytosol] | several | 7.1.1.6, 1.10.9.1 | NZ_AP017367_1_3890534_3891073 | -
rxn37613_c0: plastoquinol-plastocyanin reductase | 2 Oxidized-Plastocyanins + plastoquinol A -> 4 H+ + Plastoquinone A + 2 Plastocyanin-Reduced | cytosol | 7.1.1.6, 1.10.9.1 | NZ_AP017367_1_3890534_3891073 | -

Genes: NZ_AP017367_1_4740936_4740310, NZ_AP017367_1_5389535_5390110, NZ_AP017367_1_4742775_4741126, NZ_AP017367_1_5387794_5389458, NZ_AP017367_1_4743956_4742877, NZ_AP017367_1_5386787_5387647, NZ_AP017367_1_2258868_2260118, NZ_AP017367_1_3890534_3891073